Cardiolipin Biosynthesis CL(14:0/i-16:0/i-16:0/i-24:0) (SMP0278114)

Organism: Mus musculus
Category: Metabolite Pathway / Metabolic

Summary:
Cardiolipin (CL) is an important component of the inner mitochondrial membrane where it constitutes about 20% of the total lipid composition. It is essential for the optimal function of numerous enzymes that are involved in mitochondrial energy metabolism (Wikipedia). Cardiolipin biosynthesis occurs mainly in the mitochondria, but there also exists an alternative synthesis route for CDP-diacylglycerol that takes place in the endoplasmic reticulum. This second route may supplement this pathway. All membrane-localized enzymes are coloured dark green in the image. First, dihydroxyacetone phosphate (or glycerone phosphate) from glycolysis is used by the cytosolic enzyme glycerol-3-phosphate dehydrogenase [NAD(+)] to synthesize sn-glycerol 3-phosphate. Second, the mitochondrial outer membrane enzyme glycerol-3-phosphate acyltransferase esterifies an acyl-group to the sn-1 position of sn-glycerol 3-phosphate to form 1-acyl-sn-glycerol 3-phosphate (lysophosphatidic acid or LPA). Third, the enzyme 1-acyl-sn-glycerol-3-phosphate acyltransferase converts LPA into phosphatidic acid (PA or 1,2-diacyl-sn-glycerol 3-phosphate) by esterifying an acyl-group to the sn-2 position of the glycerol backbone. PA is then transferred to the inner mitochondrial membrane to continue cardiolipin synthesis. Fourth, magnesium-dependent phosphatidate cytidylyltransferase catalyzes the conversion of PA into CDP-diacylglycerol. Fifth, CDP-diacylglycerol--glycerol-3-phosphate 3-phosphatidyltransferase synthesizes phosphatidylglycerophosphate (PGP). Sixth, phosphatidylglycerophosphatase and protein-tyrosine phosphatase dephosphorylates PGP to form phosphatidylglycerol (PG). Last, cardiolipin synthase catalyzes the synthesis of cardiolipin by transferring a phosphatidyl group from a second CDP-diacylglycerol to PG. It requires a divalent metal cation cofactor.

References:
PMID 3027100, PMID 3755721, PMID 3015943, PMID 1721057, PMID 16682971, PMID 16141072